A KEGG organism pathway
Organism: Shewanella loihica (Prokaryotes > Bacteria > other Gammaproteobacteria > Shewanella) (part 4 of 8)
Genes are placed on KEGG's reference pathway by orthology. The organism may not use every step.

[Reaction sequence 40]
3. 3-Deoxy-D-manno-octulosonate 8-phosphate <=> 3-Deoxy-D-manno-octulosonate. 3-Deoxy-D-manno-octulosonate 8-phosphate + H2O <=> 3-Deoxy-D-manno-octulosonate + Orthophosphate (R03350, EC 3.1.3.45). Catalysed by 3-deoxy-D-manno-octulosonate 8-phosphate phosphatase (KDO 8-P phosphatase): Shew_3307.
4. 3-Deoxy-D-manno-octulosonate <=> CMP-3-deoxy-D-manno-octulosonate. CTP + 3-Deoxy-D-manno-octulosonate <=> Diphosphate + CMP-3-deoxy-D-manno-octulosonate (R03351, EC 2.7.7.38). Catalysed by 3-deoxy-manno-octulosonate cytidylyltransferase (CMP-KDO synthetase): Shew_1856.

[Reaction sequence 41]
1. Tetrahydrofolate <=> 5,10-Methylenetetrahydrofolate. 5,10-Methylenetetrahydrofolate + Glycine + H2O <=> Tetrahydrofolate + L-Serine (R00945, EC 2.1.2.1). Catalysed by glycine hydroxymethyltransferase: Shew_1185.
2. 5,10-Methylenetetrahydrofolate <=> 5,10-Methenyltetrahydrofolate. 5,10-Methylenetetrahydrofolate + NADP+ <=> 5,10-Methenyltetrahydrofolate + NADPH (R01220, EC 1.5.1.5). Catalysed by methylenetetrahydrofolate dehydrogenase (NADP+) / methenyltetrahydrofolate cyclohydrolase: Shew_2510.
3. 5,10-Methenyltetrahydrofolate <=> 10-Formyltetrahydrofolate. 5,10-Methenyltetrahydrofolate + H2O <=> 10-Formyltetrahydrofolate + H+ (R01655, EC 3.5.4.9). Catalysed by methylenetetrahydrofolate dehydrogenase (NADP+) / methenyltetrahydrofolate cyclohydrolase: Shew_2510.
4. 10-Formyltetrahydrofolate <=> Tetrahydrofolate. Tetrahydrofolate + Formate + ATP <=> ADP + Orthophosphate + 10-Formyltetrahydrofolate (R00943, EC 6.3.4.3). Catalysed by formate--tetrahydrofolate ligase: Shew_0443.

[Reaction sequence 42 (genes listed for only part of it)]
1. L-Histidine <=> Urocanate. L-Histidine <=> Urocanate + Ammonia (R01168, EC 4.3.1.3). Catalysed by histidine ammonia-lyase: Shew_2280, Shew_3517, Shew_3756.
2. Urocanate <=> 4-Imidazolone-5-propanoate. 4-Imidazolone-5-propanoate <=> Urocanate + H2O (R02914, EC 4.2.1.49). Catalysed by urocanate hydratase: Shew_3757.
3. 4-Imidazolone-5-propanoate <=> N-Formimino-L-glutamate. 4-Imidazolone-5-propanoate + H2O <=> N-Formimino-L-glutamate (R02288, EC 3.5.2.7). Catalysed by imidazolonepropionase: Shew_3759.
4. N-Formimino-L-glutamate <=> N-Formyl-L-glutamate. Reaction R02286. No gene is listed for this step.
5. N-Formyl-L-glutamate <=> L-Glutamate. Reaction R00525. No gene is listed for this step.
  Alternative to steps 4-5: N-Formimino-L-glutamate <=> L-Glutamate. N-Formimino-L-glutamate + H2O <=> L-Glutamate + Formamide (R02285, EC 3.5.3.8). Catalysed by formiminoglutamase: Shew_3372.

[Reaction sequence 43]
1. beta-D-Glucose 6-phosphate <=> D-Glucono-1,5-lactone 6-phosphate. Reaction R02736 (Shew_2048), as in step 1 of reaction sequence 5.
2. D-Glucono-1,5-lactone 6-phosphate <=> 6-Phospho-D-gluconate. Reaction R02035 (Shew_2047), as in step 2 of reaction sequence 5.
3. 6-Phospho-D-gluconate <=> 2-Dehydro-3-deoxy-6-phospho-D-gluconate. 6-Phospho-D-gluconate <=> 2-Dehydro-3-deoxy-6-phospho-D-gluconate + H2O (R02036, EC 4.2.1.12). Catalysed by phosphogluconate dehydratase: Shew_2046.
4. 2-Dehydro-3-deoxy-6-phospho-D-gluconate <=> D-Glyceraldehyde 3-phosphate + Pyruvate (R05605, EC 4.1.2.14). Catalysed by 2-dehydro-3-deoxyphosphogluconate aldolase / (4S)-4-hydroxy-2-oxoglutarate aldolase: Shew_2045.

[Reaction sequence 44]
1. Sulfate <=> Adenylyl sulfate. ATP + Sulfate <=> Diphosphate + Adenylyl sulfate (R00529, EC 2.7.7.4). Catalysed by sulfate adenylyltransferase subunit 1: Shew_1423; sulfate adenylyltransferase subunit 2: Shew_1422.
2. Adenylyl sulfate <=> 3'-Phosphoadenylyl sulfate. ATP + Adenylyl sulfate <=> ADP + 3'-Phosphoadenylyl sulfate (R00509, EC 2.7.1.25). Catalysed by adenylylsulfate kinase: Shew_1425.
3. 3'-Phosphoadenylyl sulfate <=> Sulfite. Thioredoxin + 3'-Phosphoadenylyl sulfate <=> Thioredoxin disulfide + Sulfite + Adenosine 3',5'-bisphosphate (R02021, EC 1.8.4.8). Catalysed by phosphoadenosine phosphosulfate reductase: Shew_0667.
4. Sulfite <=> Hydrogen sulfide. Hydrogen sulfide + 3 NADP+ + 3 H2O <=> Sulfite + 3 NADPH + 3 H+ (R00858, EC 1.8.1.2). Catalysed by sulfite reductase (NADPH) flavoprotein alpha-component: Shew_0665; sulfite reductase (NADPH) hemoprotein beta-component: Shew_0666.

[Reaction sequence 45]
1. Glycine + Lipoylprotein <=> [Protein]-S8-aminomethyldihydrolipoyllysine + CO2 (R03425, EC 1.4.4.2). Catalysed by glycine cleavage system P protein (glycine dehydrogenase): Shew_3062.
2. [Protein]-S8-aminomethyldihydrolipoyllysine + Tetrahydrofolate <=> Dihydrolipoylprotein + 5,10-Methylenetetrahydrofolate + Ammonia (R04125, EC 2.1.2.10). Catalysed by glycine cleavage system T protein (aminomethyltransferase): Shew_3064.
3. Dihydrolipoylprotein <=> Lipoylprotein. Dihydrolipoylprotein + NAD+ <=> Lipoylprotein + NADH + H+ (R03815, EC 1.8.1.4). Catalysed by dihydrolipoyl dehydrogenase: Shew_3429.
4. From the substrate of step 2: Glycine + Tetrahydrofolate <=> Ammonia + 5,10-Methylenetetrahydrofolate. Glycine + Tetrahydrofolate + NAD+ <=> 5,10-Methylenetetrahydrofolate + Ammonia + CO2 + NADH + H+ (R01221, EC 1.4.1.27). Catalysed by glycine cleavage system P protein (glycine dehydrogenase): Shew_3062; dihydrolipoyl dehydrogenase: Shew_3429; glycine cleavage system T protein (aminomethyltransferase): Shew_3064; glycine cleavage system H protein: Shew_3063.

[Reaction sequence 46]
1. D-Galactose <=> alpha-D-Galactose (R10619, EC 5.1.3.3). Catalysed by aldose 1-epimerase: Shew_3272.
2. alpha-D-Galactose <=> alpha-D-Galactose 1-phosphate. ATP + alpha-D-Galactose <=> ADP + alpha-D-Galactose 1-phosphate (R01092, EC 2.7.1.6). Catalysed by galactokinase: Shew_2287, Shew_3271.
3. alpha-D-Galactose 1-phosphate + UDP-glucose <=> UDP-alpha-D-galactose + D-Glucose 1-phosphate. UDP-glucose + alpha-D-Galactose 1-phosphate <=> D-Glucose 1-phosphate + UDP-alpha-D-galactose (R00955, EC 2.7.7.12). Catalysed by UDPglucose--hexose-1-phosphate uridylyltransferase: Shew_2288.
4. UDP-alpha-D-galactose <=> UDP-glucose. UDP-glucose <=> UDP-alpha-D-galactose (R00291, EC 5.1.3.2). Catalysed by UDP-glucose 4-epimerase: Shew_1433, Shew_2285, Shew_3111.

[Reaction sequence 47]
1. 3-Methyl-2-oxobutanoic acid + Acetyl-CoA <=> alpha-Isopropylmalate. alpha-Isopropylmalate + CoA <=> Acetyl-CoA + 3-Methyl-2-oxobutanoic acid + H2O (R01213, EC 2.3.3.13). Catalysed by 2-isopropylmalate synthase: Shew_3472.
2. alpha-Isopropylmalate => (2R,3S)-3-Isopropylmalate. alpha-Isopropylmalate <=> 2-Isopropylmaleate + H2O (R03968, EC 4.2.1.33). Catalysed by 3-isopropylmalate/(R)-2-methylmalate dehydratase large subunit: Shew_3470; 3-isopropylmalate/(R)-2-methylmalate dehydratase small subunit: Shew_3469. Then: (2R,3S)-3-Isopropylmalate <=> 2-Isopropylmaleate + H2O (R04001, EC 4.2.1.33). Catalysed by 3-isopropylmalate/(R)-2-methylmalate dehydratase large subunit: Shew_3470; 3-isopropylmalate/(R)-2-methylmalate dehydratase small subunit: Shew_3469.
3. (2R,3S)-3-Isopropylmalate <=> 4-Methyl-2-oxopentanoate. (2R,3S)-3-Isopropylmalate + NAD+ <=> (2S)-2-Isopropyl-3-oxosuccinate + NADH + H+ (R04426, EC 1.1.1.85). Catalysed by 3-isopropylmalate dehydrogenase: Shew_3471. Then: 4-Methyl-2-oxopentanoate + CO2 <=> (2S)-2-Isopropyl-3-oxosuccinate (R01652). Non-enzymatic.

[Reaction sequence 48]
1. D-Glucose 1-phosphate <=> dTDP-glucose. dTTP + D-Glucose 1-phosphate <=> Diphosphate + dTDP-glucose (R02328, EC 2.7.7.24). Catalysed by glucose-1-phosphate thymidylyltransferase: Shew_1402.
2. dTDP-glucose <=> dTDP-4-oxo-6-deoxy-D-glucose. dTDP-glucose <=> dTDP-4-oxo-6-deoxy-D-glucose + H2O (R06513, EC 4.2.1.46). Catalysed by dTDP-glucose 4,6-dehydratase: Shew_1401, Shew_3704.
3. dTDP-4-oxo-6-deoxy-D-glucose <=> dTDP-4-dehydro-beta-L-rhamnose (R06514, EC 5.1.3.13). Catalysed by dTDP-4-dehydrorhamnose 3,5-epimerase: Shew_1404, Shew_3703.
4. dTDP-4-dehydro-beta-L-rhamnose <=> dTDP-L-rhamnose. dTDP-L-rhamnose + NADP+ <=> dTDP-4-dehydro-beta-L-rhamnose + NADPH + H+ (R02777, EC 1.1.1.133). Catalysed by dTDP-4-dehydrorhamnose reductase: Shew_1403, Shew_3705.

[Reaction sequence 49 (genes listed for only part of it)]
1. D-Glucose 1-phosphate <=> UDP-glucose. UTP + D-Glucose 1-phosphate <=> Diphosphate + UDP-glucose (R00289, EC 2.7.7.9). Catalysed by UTP--glucose-1-phosphate uridylyltransferase: Shew_1418, Shew_1434.
2. UDP-glucose <=> Amylose. Reaction R00292. No gene is listed for this step.
3. From the substrate of step 1: D-Glucose 1-phosphate <=> ADP-glucose. ATP + D-Glucose 1-phosphate <=> Diphosphate + ADP-glucose (R00948, EC 2.7.7.27). Catalysed by glucose-1-phosphate adenylyltransferase: Shew_1171.
4. ADP-glucose <=> Amylose. ADP-glucose + Amylose <=> ADP + Amylose (R02421, EC 2.4.1.21). Catalysed by starch synthase: Shew_1172.
5. Amylose <=> Starch (R02110, EC 2.4.1.18). Catalysed by 1,4-alpha-glucan branching enzyme: Shew_1168.

[Reaction sequence 50]
1. Octanoyl-[acp] <=> [Lipoyl-carrier protein E2]-N6-octanoyl-L-lysine. Octanoyl-[acp] + Lipoyl-carrier protein E2 <=> [Lipoyl-carrier protein E2]-N6-octanoyl-L-lysine + Acyl-carrier protein (R12427, EC 2.3.1.181). Catalysed by lipoyl(octanoyl) transferase: Shew_2941.
2. [Lipoyl-carrier protein E2]-N6-octanoyl-L-lysine <=> Enzyme N6-(dihydrolipoyl)lysine. [Lipoyl-carrier protein E2]-N6-octanoyl-L-lysine + [Fe-S] cluster scaffold protein carrying a [4Fe-4S]2+ cluster + 2 S-Adenosyl-L-methionine + 2 Reduced [2Fe-2S] ferredoxin + 8 H+ <=> Enzyme N6-(dihydrolipoyl)lysine + [Fe-S] cluster scaffold protein + 2 Hydrogen sulfide + 4 Fe2+ + 2 L-Methionine + 2 5'-Deoxyadenosine + 2 Oxidized [2Fe-2S] ferredoxin (R12423, EC 2.8.1.8). Catalysed by lipoyl synthase: Shew_2942.
3. From the substrate of step 1: Octanoyl-[acp] <=> [Glycine cleavage system H]-N6-octanoyl-L-lysine. Octanoyl-[acp] + Glycine cleavage system H <=> [Glycine cleavage system H]-N6-octanoyl-L-lysine + Acyl-carrier protein (R12428, EC 2.3.1.181). Catalysed by lipoyl(octanoyl) transferase: Shew_2941.
4. [Glycine cleavage system H]-N6-octanoyl-L-lysine <=> Dihydrolipoylprotein. [Glycine cleavage system H]-N6-octanoyl-L-lysine + [Fe-S] cluster scaffold protein carrying a [4Fe-4S]2+ cluster + 2 S-Adenosyl-L-methionine + 2 Reduced [2Fe-2S] ferredoxin + 8 H+ <=> Dihydrolipoylprotein + [Fe-S] cluster scaffold protein + 2 Hydrogen sulfide + 4 Fe2+ + 2 L-Methionine + 2 5'-Deoxyadenosine + 2 Oxidized [2Fe-2S] ferredoxin (R12424, EC 2.8.1.8). Catalysed by lipoyl synthase: Shew_2942.

[Reaction sequence 51]
1. Hydroxyproline <=> cis-4-Hydroxy-D-proline (R03296, EC 5.1.1.8). Catalysed by 4-hydroxyproline epimerase: Shew_2363.
2. cis-4-Hydroxy-D-proline <=> 1-Pyrroline-4-hydroxy-2-carboxylate. cis-4-Hydroxy-D-proline + Acceptor <=> 1-Pyrroline-4-hydroxy-2-carboxylate + Reduced acceptor (R11428, EC 1.5.99.-). Catalysed by D-hydroxyproline dehydrogenase: Shew_2360.
3. 1-Pyrroline-4-hydroxy-2-carboxylate <=> 2,5-Dioxopentanoate. 1-Pyrroline-4-hydroxy-2-carboxylate + H2O <=> 2,5-Dioxopentanoate + Ammonia (R02280, EC 3.5.4.22). Catalysed by 1-pyrroline-4-hydroxy-2-carboxylate deaminase: Shew_2362.
4. 2,5-Dioxopentanoate <=> 2-Oxoglutarate. 2,5-Dioxopentanoate + NADP+ + H2O <=> 2-Oxoglutarate + NADPH + H+ (R00264, EC 1.2.1.26). Catalysed by 2,5-dioxopentanoate dehydrogenase: Shew_2364.

[Reaction sequence 52]
1. 1,6-Anhydro-N-acetyl-beta-muramate <=> N-Acetylmuramic acid 6-phosphate. ATP + 1,6-Anhydro-N-acetyl-beta-muramate + H2O <=> ADP + N-Acetylmuramic acid 6-phosphate (R12755, EC 2.7.1.170). Catalysed by anhydro-N-acetylmuramic acid kinase: Shew_1020.
2. N-Acetylmuramic acid 6-phosphate <=> N-Acetylmuramate. N-Acetylmuramic acid 6-phosphate + H2O <=> N-Acetylmuramate + Orthophosphate (R11785, EC 3.1.3.105). Catalysed by N-acetyl-D-muramate 6-phosphate phosphatase: Shew_1947.
3. N-Acetylmuramate <=> N-Acetylmuramic acid alpha-1-phosphate. N-Acetylmuramate + ATP <=> N-Acetylmuramic acid alpha-1-phosphate + ADP (R11024, EC 2.7.1.221). Catalysed by N-acetylmuramate 1-kinase: Shew_0883.
4. N-Acetylmuramic acid alpha-1-phosphate <=> UDP-N-acetylmuramate. N-Acetylmuramic acid alpha-1-phosphate + UTP <=> UDP-N-acetylmuramate + Diphosphate (R11025, EC 2.7.7.99). Catalysed by N-acetyl-alpha-D-muramate 1-phosphate uridylyltransferase: Shew_0884.

[Reaction sequence 53]
1. 3-Phospho-D-glycerate <=> 3-Phosphonooxypyruvate. 3-Phospho-D-glycerate + NAD+ <=> 3-Phosphonooxypyruvate + NADH + H+ (R01513, EC 1.1.1.95). Catalysed by D-3-phosphoglycerate dehydrogenase / 2-oxoglutarate reductase: Shew_3196.
2. 3-Phosphonooxypyruvate <=> O-Phospho-L-serine. O-Phospho-L-serine + 2-Oxoglutarate <=> 3-Phosphonooxypyruvate + L-Glutamate (R04173, EC 2.6.1.52). Catalysed by phosphoserine aminotransferase: Shew_1950.
3. O-Phospho-L-serine <=> L-Serine. O-Phospho-L-serine + H2O <=> L-Serine + Orthophosphate (R00582, EC 3.1.3.3). Catalysed by phosphoserine phosphatase: Shew_2810.

[Reaction sequence 54]
1. Chorismate <=> Prephenate (R01715, EC 5.4.99.5). Catalysed by chorismate mutase / prephenate dehydratase: Shew_1072; chorismate mutase / prephenate dehydrogenase: Shew_1068.
2. Prephenate <=> Phenylpyruvate. Prephenate <=> Phenylpyruvate + H2O + CO2 (R01373, EC 4.2.1.51). Catalysed by chorismate mutase / prephenate dehydratase: Shew_1072.
3. Phenylpyruvate <=> L-Phenylalanine. L-Phenylalanine + 2-Oxoglutarate <=> Phenylpyruvate + L-Glutamate (R00694, EC 2.6.1.1, 2.6.1.57, 2.6.1.9). Catalysed by aspartate aminotransferase: Shew_1951; histidinol-phosphate aminotransferase: Shew_2199; aromatic-amino-acid transaminase: Shew_1999.

[Reaction sequence 55]
1. L-Glutamate <=> L-Glutamyl 5-phosphate. ATP + L-Glutamate <=> ADP + L-Glutamyl 5-phosphate (R00239, EC 2.7.2.11). Catalysed by glutamate 5-kinase: Shew_2848, Shew_3014.
2. L-Glutamyl 5-phosphate <=> L-Glutamate 5-semialdehyde. L-Glutamate 5-semialdehyde + Orthophosphate + NADP+ <=> L-Glutamyl 5-phosphate + NADPH + H+ (R03313, EC 1.2.1.41). Catalysed by glutamate-5-semialdehyde dehydrogenase: Shew_2847, Shew_3015.
3. L-Glutamate 5-semialdehyde <=> (S)-1-Pyrroline-5-carboxylate. L-Glutamate 5-semialdehyde <=> (S)-1-Pyrroline-5-carboxylate + H2O (R03314). Non-enzymatic.
4. (S)-1-Pyrroline-5-carboxylate <=> L-Proline. L-Proline + NADP+ <=> (S)-1-Pyrroline-5-carboxylate + NADPH + H+ (R01251, EC 1.5.1.2). Catalysed by pyrroline-5-carboxylate reductase: Shew_1136, Shew_3016.

[Reaction sequence 56]
1. Phosphatidate <=> CDP-diacylglycerol. CTP + Phosphatidate <=> Diphosphate + CDP-diacylglycerol (R01799, EC 2.7.7.41). Catalysed by phosphatidate cytidylyltransferase: Shew_2630.
2. CDP-diacylglycerol <=> Phosphatidylserine. CDP-diacylglycerol + L-Serine <=> CMP + Phosphatidylserine (R01800, EC 2.7.8.8). Catalysed by CDP-diacylglycerol---serine O-phosphatidyltransferase: Shew_1965; CDP-diacylglycerol---serine O-phosphatidyltransferase: Shew_2945.
3. Phosphatidylserine <=> Phosphatidylethanolamine. Phosphatidylserine <=> Phosphatidylethanolamine + CO2 (R02055, EC 4.1.1.65). Catalysed by phosphatidylserine decarboxylase: Shew_0557.

[Reaction sequence 57]
1. Carbamoyl phosphate + L-Ornithine <=> L-Citrulline. Carbamoyl phosphate + L-Ornithine <=> Orthophosphate + L-Citrulline (R01398, EC 2.1.3.3). Catalysed by ornithine carbamoyltransferase: Shew_0204.
2. L-Citrulline + L-Aspartate <=> N-(L-Arginino)succinate. ATP + L-Citrulline + L-Aspartate <=> AMP + Diphosphate + N-(L-Arginino)succinate (R01954, EC 6.3.4.5). Catalysed by argininosuccinate synthase: Shew_0205.
3. N-(L-Arginino)succinate <=> L-Arginine + Fumarate. N-(L-Arginino)succinate <=> Fumarate + L-Arginine (R01086, EC 4.3.2.1). Catalysed by argininosuccinate lyase: Shew_0206.

[Reaction sequence 58]
1. L-Serine <=> O-Acetyl-L-serine. L-Serine + Acetyl-CoA <=> O-Acetyl-L-serine + CoA (R00586, EC 2.3.1.30). Catalysed by serine O-acetyltransferase: Shew_2319.
2. O-Acetyl-L-serine + Hydrogen sulfide <=> L-Cysteine. O-Acetyl-L-serine + Hydrogen sulfide <=> L-Cysteine + Acetate (R00897, EC 2.5.1.47). Catalysed by cysteine synthase: Shew_2060, Shew_2382.

[Reaction sequence 59]
1. L-Glutamate <=> gamma-L-Glutamyl-L-cysteine. ATP + L-Glutamate + L-Cysteine <=> ADP + Orthophosphate + gamma-L-Glutamyl-L-cysteine (R00894, EC 6.3.2.2). Catalysed by glutamate---cysteine ligase: Shew_1227.
2. gamma-L-Glutamyl-L-cysteine <=> Glutathione. ATP + gamma-L-Glutamyl-L-cysteine + Glycine <=> ADP + Orthophosphate + Glutathione (R00497, EC 6.3.2.3). Catalysed by glutathione synthase: Shew_2899, Shew_3225.

[Reaction sequence 60]
1. Acetyl-CoA <=> Acetyl phosphate. Acetyl-CoA + Orthophosphate <=> CoA + Acetyl phosphate (R00230, EC 2.3.1.8). Catalysed by phosphate acetyltransferase: Shew_2394.
2. Acetyl phosphate <=> Acetate. ATP + Acetate <=> ADP + Acetyl phosphate (R00315, EC 2.7.2.1). Catalysed by acetate kinase: Shew_2393.

[Reaction sequence 61]
1. L-Proline <=> (S)-1-Pyrroline-5-carboxylate. L-Proline + Quinone <=> (S)-1-Pyrroline-5-carboxylate + Hydroquinone (R01253, EC 1.5.5.2). Catalysed by RHH-type transcriptional regulator, proline utilization regulon repressor / proline dehydrogenase / delta 1-pyrroline-5-carboxylate dehydrogenase: Shew_0615.
2. (S)-1-Pyrroline-5-carboxylate <=> L-Glutamate 5-semialdehyde. L-Glutamate 5-semialdehyde <=> (S)-1-Pyrroline-5-carboxylate + H2O (R03314). Non-enzymatic.
3. L-Glutamate 5-semialdehyde <=> L-Glutamate. L-Glutamate 5-semialdehyde + NADP+ + H2O <=> L-Glutamate + NADPH + H+ (R13148, EC 1.2.1.88). Catalysed by RHH-type transcriptional regulator, proline utilization regulon repressor / proline dehydrogenase / delta 1-pyrroline-5-carboxylate dehydrogenase: Shew_0615.

[Reaction sequence 62 (genes listed for only part of it)]
1. Acetyl-CoA <=> Pyruvate. Reaction R01196 or R10866. No gene is listed for this step.
2. Pyruvate <=> Phosphoenolpyruvate. ATP + Pyruvate + H2O <=> AMP + Phosphoenolpyruvate + Orthophosphate (R00199, EC 2.7.9.2). Catalysed by pyruvate, water dikinase: Shew_1549.
3. Phosphoenolpyruvate <=> Oxaloacetate. Orthophosphate + Oxaloacetate <=> H2O + Phosphoenolpyruvate + CO2 (R00345, EC 4.1.1.31). Catalysed by phosphoenolpyruvate carboxylase: Shew_0200.
4. Oxaloacetate <=> (S)-Malate. Reaction R00342 (Shew_0867), as in step 10 of reaction sequence 3.
5. (S)-Malate <=> Fumarate. Reaction R01082 (Shew_1904, Shew_0068), as in step 9 of reaction sequence 3.
6. Fumarate <=> Succinate. Reaction R02164 (Shew_0334, Shew_1653, Shew_1654, Shew_1651, Shew_1652, Shew_0335, Shew_0332, Shew_0333), as in step 8 of reaction sequence 3.
7. Succinate <=> Succinyl-CoA. Reaction R00405 (Shew_1658, Shew_1657), as in step 7 of reaction sequence 3.
8. Succinyl-CoA <=> 2-Oxoglutarate. Reaction R01197. No gene is listed for this step.
9. 2-Oxoglutarate <=> Isocitrate. Reaction R00267 (Shew_1563), as in step 3 of reaction sequence 3.
10. Isocitrate <=> cis-Aconitate. Reaction R01900 (Shew_3424), as in step 2 of reaction sequence 3.
11. cis-Aconitate <=> Citrate. Reaction R01325 (Shew_3424), as in step 2 of reaction sequence 3.
12. Citrate <=> (3S)-Citryl-CoA. Reaction R01322. No gene is listed for this step.
13. (3S)-Citryl-CoA <=> Oxaloacetate + Acetyl-CoA. Reaction R00354. No gene is listed for this step.

[Reaction sequence 63 (genes listed for only part of it)]
1. D-Glyceraldehyde 3-phosphate + Pyruvate <=> 1-Deoxy-D-xylulose 5-phosphate. Pyruvate + D-Glyceraldehyde 3-phosphate <=> 1-Deoxy-D-xylulose 5-phosphate + CO2 (R05636, EC 2.2.1.7). Catalysed by 1-deoxy-D-xylulose-5-phosphate synthase: Shew_2771.
2. 1-Deoxy-D-xylulose 5-phosphate <=> 2-C-Methyl-D-erythritol 4-phosphate. 2-C-Methyl-D-erythritol 4-phosphate + NADP+ <=> 1-Deoxy-D-xylulose 5-phosphate + NADPH + H+ (R05688, EC 1.1.1.267). Catalysed by 1-deoxy-D-xylulose-5-phosphate reductoisomerase: Shew_2629.
3. 2-C-Methyl-D-erythritol 4-phosphate <=> 4-(Cytidine 5'-diphospho)-2-C-methyl-D-erythritol. 2-C-Methyl-D-erythritol 4-phosphate + CTP <=> 4-(Cytidine 5'-diphospho)-2-C-methyl-D-erythritol + Diphosphate (R05633, EC 2.7.7.60). Catalysed by 2-C-methyl-D-erythritol 4-phosphate cytidylyltransferase: Shew_1207.
4. 4-(Cytidine 5'-diphospho)-2-C-methyl-D-erythritol <=> 2-Phospho-4-(cytidine 5'-diphospho)-2-C-methyl-D-erythritol. 4-(Cytidine 5'-diphospho)-2-C-methyl-D-erythritol + ATP <=> 2-Phospho-4-(cytidine 5'-diphospho)-2-C-methyl-D-erythritol + ADP (R05634, EC 2.7.1.148). Catalysed by 4-diphosphocytidyl-2-C-methyl-D-erythritol kinase: Shew_2915.
5. 2-Phospho-4-(cytidine 5'-diphospho)-2-C-methyl-D-erythritol <=> 2-C-Methyl-D-erythritol 2,4-cyclodiphosphate. 2-Phospho-4-(cytidine 5'-diphospho)-2-C-methyl-D-erythritol <=> 2-C-Methyl-D-erythritol 2,4-cyclodiphosphate + CMP (R05637, EC 4.6.1.12). Catalysed by 2-C-methyl-D-erythritol 2,4-cyclodiphosphate synthase: Shew_1208.
6. 2-C-Methyl-D-erythritol 2,4-cyclodiphosphate <=> 1-Hydroxy-2-methyl-2-butenyl 4-diphosphate. 2-C-Methyl-D-erythritol 2,4-cyclodiphosphate + 2 Reduced ferredoxin <=> 1-Hydroxy-2-methyl-2-butenyl 4-diphosphate + H2O + 2 Oxidized ferredoxin (R08689, EC 1.17.7.1). Catalysed by (E)-4-hydroxy-3-methylbut-2-enyl-diphosphate synthase: Shew_1290. Alternatively: 1-Hydroxy-2-methyl-2-butenyl 4-diphosphate + H2O + Oxidized flavodoxin <=> 2-C-Methyl-D-erythritol 2,4-cyclodiphosphate + Reduced flavodoxin (R10859, EC 1.17.7.3). Catalysed by (E)-4-hydroxy-3-methylbut-2-enyl-diphosphate synthase: Shew_1290.
7. 1-Hydroxy-2-methyl-2-butenyl 4-diphosphate <=> Isopentenyl diphosphate. 1-Hydroxy-2-methyl-2-butenyl 4-diphosphate + 2 Reduced ferredoxin + 2 H+ <=> Isopentenyl diphosphate + 2 Oxidized ferredoxin + H2O (R05884, EC 1.17.7.4). Catalysed by 4-hydroxy-3-methylbut-2-en-1-yl diphosphate reductase: Shew_1102.
8. Isopentenyl diphosphate <=> Dimethylallyl diphosphate. Reaction R01123. No gene is listed for this step.

[Reaction sequence 64 (genes listed for only part of it)]
1. Malonyl-[acyl-carrier protein] <=> Malonyl-[acp] methyl ester. S-Adenosyl-L-methionine + Malonyl-[acyl-carrier protein] <=> S-Adenosyl-L-homocysteine + Malonyl-[acp] methyl ester (R09543, EC 2.1.1.197). Catalysed by malonyl-CoA O-methyltransferase: Shew_1721.
2. Malonyl-[acp] methyl ester <=> 3-Ketoglutaryl-[acp] methyl ester. Malonyl-[acp] methyl ester + Malonyl-[acyl-carrier protein] <=> 3-Ketoglutaryl-[acp] methyl ester + CO2 + Acyl-carrier protein (R10115, EC 2.3.1.179, 2.3.1.41). Catalysed by 3-oxoacyl-[acyl-carrier-protein] synthase I: Shew_2410, Shew_3523; 3-oxoacyl-[acyl-carrier-protein] synthase II: Shew_1605, Shew_3526.
3. 3-Ketoglutaryl-[acp] methyl ester <=> 3-Hydroxyglutaryl-[acp] methyl ester. 3-Ketoglutaryl-[acp] methyl ester + NADPH + H+ <=> 3-Hydroxyglutaryl-[acp] methyl ester + NADP+ (R10116, EC 1.1.1.100). Catalysed by 3-oxoacyl-[acyl-carrier protein] reductase: Shew_1322, Shew_1603, Shew_1673, Shew_3525.
4. 3-Hydroxyglutaryl-[acp] methyl ester <=> Enoylglutaryl-[acp] methyl ester. 3-Hydroxyglutaryl-[acp] methyl ester <=> Enoylglutaryl-[acp] methyl ester + H2O (R10117, EC 4.2.1.59). Catalysed by 3-hydroxyacyl-[acyl-carrier-protein] dehydratase: Shew_2624.
5. Enoylglutaryl-[acp] methyl ester <=> Glutaryl-[acp] methyl ester. Reaction R10118. No gene is listed for this step.
6. Glutaryl-[acp] methyl ester <=> 3-Ketopimeloyl-[acp] methyl ester. Glutaryl-[acp] methyl ester + Malonyl-[acyl-carrier protein] <=> 3-Ketopimeloyl-[acp] methyl ester + CO2 + Acyl-carrier protein (R10119, EC 2.3.1.179, 2.3.1.41). Catalysed by 3-oxoacyl-[acyl-carrier-protein] synthase I: Shew_2410, Shew_3523; 3-oxoacyl-[acyl-carrier-protein] synthase II: Shew_1605, Shew_3526.
7. 3-Ketopimeloyl-[acp] methyl ester <=> 3-Hydroxypimeloyl-[acp] methyl ester. 3-Ketopimeloyl-[acp] methyl ester + NADPH + H+ <=> 3-Hydroxypimeloyl-[acp] methyl ester + NADP+ (R10120, EC 1.1.1.100). Catalysed by 3-oxoacyl-[acyl-carrier protein] reductase: Shew_1322, Shew_1603, Shew_1673, Shew_3525.
8. 3-Hydroxypimeloyl-[acp] methyl ester <=> Enoylpimeloyl-[acp] methyl ester. 3-Hydroxypimeloyl-[acp] methyl ester <=> Enoylpimeloyl-[acp] methyl ester + H2O (R10121, EC 4.2.1.59). Catalysed by 3-hydroxyacyl-[acyl-carrier-protein] dehydratase: Shew_2624.
9. Enoylpimeloyl-[acp] methyl ester <=> Pimeloyl-[acyl-carrier protein] methyl ester. Reaction R10122. No gene is listed for this step.
10. Pimeloyl-[acyl-carrier protein] methyl ester <=> Pimeloyl-[acyl-carrier protein]. Pimeloyl-[acyl-carrier protein] methyl ester + H2O <=> Pimeloyl-[acyl-carrier protein] + Methanol (R09725, EC 3.1.1.85). Catalysed by pimeloyl-[acyl-carrier protein] methyl ester esterase: Shew_3630.

[Reaction sequence 65 (genes listed for only part of it)]
1. Glycine <=> L-Serine. Reaction R00945 (Shew_1185), as in step 1 of reaction sequence 41.
2. L-Serine <=> Hydroxypyruvate. L-Serine + Glyoxylate <=> Hydroxypyruvate + Glycine (R00588, EC 2.6.1.45). Catalysed by alanine-glyoxylate transaminase / serine-glyoxylate transaminase / serine-pyruvate transaminase: Shew_0294.
3. Hydroxypyruvate <=> D-Glycerate. D-Glycerate + NAD+ <=> Hydroxypyruvate + NADH + H+ (R01388, EC 1.1.1.29). Catalysed by glycerate dehydrogenase: Shew_0887.
4. D-Glycerate <=> 2-Phospho-D-glycerate. D-Glycerate + ATP <=> 2-Phospho-D-glycerate + ADP (R08572, EC 2.7.1.165). Catalysed by glycerate 2-kinase: Shew_2534.
5. 2-Phospho-D-glycerate <=> Phosphoenolpyruvate. Reaction R00658 (Shew_1205), as in step 2 of reaction sequence 20.
6. Phosphoenolpyruvate <=> Oxaloacetate. Reaction R00345 (Shew_0200), as in step 3 of reaction sequence 62.
7. Oxaloacetate <=> (S)-Malate. Reaction R00342 (Shew_0867), as in step 10 of reaction sequence 3.
8. (S)-Malate <=> L-Malyl-CoA. Reaction R01256. No gene is listed for this step.
9. L-Malyl-CoA <=> Glyoxylate. Reaction R00473. No gene is listed for this step.
10. Glyoxylate <=> Glycine. Reaction R00588 (Shew_0294), as in step 2 of reaction sequence 65.

[Reaction sequence 66 (genes listed for only part of it)]
1. L-Methionine <=> S-Adenosyl-L-methionine. Orthophosphate + Diphosphate + S-Adenosyl-L-methionine <=> ATP + L-Methionine + H2O (R00177, EC 2.5.1.6). Catalysed by S-adenosylmethionine synthetase: Shew_0751, Shew_3344.
2. S-Adenosyl-L-methionine <=> S-Adenosylmethioninamine. Reaction R00178 (Shew_1620), as in step 3 of reaction sequence 39.
3. S-Adenosylmethioninamine <=> 5'-Methylthioadenosine. Reaction R01920 (Shew_0625), as in step 4 of reaction sequence 39.
4. 5'-Methylthioadenosine <=> 5-Methylthio-D-ribose. 5'-Methylthioadenosine + H2O <=> Adenine + 5-Methylthio-D-ribose (R01401, EC 3.2.2.9). Catalysed by adenosylhomocysteine nucleosidase: Shew_1027.
5. 5-Methylthio-D-ribose <=> S-Methyl-5-thio-D-ribose 1-phosphate. Reaction R04143. No gene is listed for this step.
  Alternative to steps 4-5: 5'-Methylthioadenosine <=> S-Methyl-5-thio-D-ribose 1-phosphate. 5'-Methylthioadenosine + Orthophosphate <=> Adenine + S-Methyl-5-thio-D-ribose 1-phosphate (R01402, EC 2.4.2.28). Catalysed by purine-nucleoside/S-methyl-5'-thioadenosine phosphorylase / adenosine deaminase: Shew_2949.
6. S-Methyl-5-thio-D-ribose 1-phosphate <=> S-Methyl-5-thio-D-ribulose 1-phosphate. Reaction R04420. No gene is listed for this step.
7. S-Methyl-5-thio-D-ribulose 1-phosphate <=> 2,3-Diketo-5-methylthiopentyl-1-phosphate. Reaction R07392. No gene is listed for this step.
8. 2,3-Diketo-5-methylthiopentyl-1-phosphate <=> 2-Hydroxy-3-keto-5-methylthiopentenyl-1-phosphate. Reaction R07393. No gene is listed for this step.
9. 2-Hydroxy-3-keto-5-methylthiopentenyl-1-phosphate <=> 1,2-Dihydroxy-5-(methylthio)pent-1-en-3-one. Reaction R07394. No gene is listed for this step.
  Alternative to steps 8-9: 2,3-Diketo-5-methylthiopentyl-1-phosphate <=> 1,2-Dihydroxy-5-(methylthio)pent-1-en-3-one. 2,3-Diketo-5-methylthiopentyl-1-phosphate + H2O <=> 1,2-Dihydroxy-5-(methylthio)pent-1-en-3-one + Orthophosphate (R07395, EC 3.1.3.77). Catalysed by enolase-phosphatase E1: Shew_3771.
10. 1,2-Dihydroxy-5-(methylthio)pent-1-en-3-one <=> 4-Methylthio-2-oxobutanoic acid. Reaction R07364. No gene is listed for this step.
11. 4-Methylthio-2-oxobutanoic acid <=> L-Methionine. 4-Methylthio-2-oxobutanoic acid + L-Glutamate <=> L-Methionine + 2-Oxoglutarate (R07396, EC 2.6.1.57). Catalysed by aromatic-amino-acid transaminase: Shew_1999.

[Reaction sequence 67 (genes listed for only part of it)]
1. D-Ribulose 1,5-bisphosphate <=> 2-Phosphoglycolate + 3-Phospho-D-glycerate. Reaction R03140. No gene is listed for this step.
2. 2-Phosphoglycolate <=> Glycolate. 2-Phosphoglycolate + H2O <=> Glycolate + Orthophosphate (R01334, EC 3.1.3.18). Catalysed by phosphoglycolate phosphatase: Shew_0220, Shew_1595.
3. Glycolate + Oxygen <=> Glyoxylate + Hydrogen peroxide. Reaction R00475. No gene is listed for this step.
4. Hydrogen peroxide => Oxygen. 2 Hydrogen peroxide <=> Oxygen + 2 H2O (R00009, EC 1.11.1.6). Catalysed by catalase: Shew_3190.
5. From the product of step 3: Glyoxylate + L-Glutamate <=> 2-Oxoglutarate + Glycine. Glycine + 2-Oxoglutarate <=> Glyoxylate + L-Glutamate (R00372, EC 2.6.1.44). Catalysed by alanine-glyoxylate transaminase / serine-glyoxylate transaminase / serine-pyruvate transaminase: Shew_0294.
  Alternative to step 5: Glyoxylate <=> Glycine. L-Alanine + Glyoxylate <=> Pyruvate + Glycine (R00369, EC 2.6.1.44). Catalysed by alanine-glyoxylate transaminase / serine-glyoxylate transaminase / serine-pyruvate transaminase: Shew_0294.
6. Glycine <=> L-Serine. Reaction R00945 (Shew_1185), as in step 1 of reaction sequence 41.
7. L-Serine + Glyoxylate <=> Hydroxypyruvate + Glycine. Reaction R00588 (Shew_0294), as in step 2 of reaction sequence 65.
8. Hydroxypyruvate <=> D-Glycerate. Reaction R01388 (Shew_0887), as in step 3 of reaction sequence 65.
9. D-Glycerate <=> 3-Phospho-D-glycerate. Reaction R01514. No gene is listed for this step.

Name of this pathway: Metabolic pathways - Shewanella loihica
KEGG pathway slo01100
